Thiamine metabolism in Metallosphaera sedula (strain ATCC 51363 / DSM 5348)
Subsystem of Path2Models BMID000000141490, a genome-scale metabolic model of Metallosphaera sedula (strain ATCC 51363 / DSM 5348). It holds 6 reactions and 7 genes.
The model assigns no subsystems; reactions are grouped by the KEGG pathway of their KEGG reaction, so a group may be only a fragment of its pathway. Arrows are two-way because the pipeline did not curate directions.

1. Thiamin hydrolase, EC 3.5.99.2
   H2O + Thiamine ⇌ H(+) + 4-amino-5-hydroxymethyl-2-methylpyrimidine + 5-(2-hydroxyethyl)-4-methylthiazole  (intracellular)
   Genes: tenA

2. R03472
   4-amino-5-hydroxymethyl-2-methylpyrimidine ⇌ 5-amino-1-(5-phosphonato-D-ribosyl)imidazol-3-ium  (intracellular)
   Genes: thiC

3. ATP:4-amino-5-hydroxymethyl-2-methylpyrimidine 5-phosphotransferase, EC 2.7.1.49
   H(+) + ADP + 4-amino-2-methyl-5-phosphonatomethylpyrimidine(2-) ⇌ ATP + 4-amino-5-hydroxymethyl-2-methylpyrimidine  (intracellular)
   Genes: thiD or MetaCyc_GH1O_196_MONOMER

4. ATP:4-amino-2-methyl-5-phosphomethylpyrimidine phosphotransferase, EC 2.7.4.7
   2-Methyl-4-amino-5-hydroxymethylpyrimidine diphosphate + ADP ⇌ ATP + 4-amino-2-methyl-5-phosphonatomethylpyrimidine(2-)  (intracellular)
   Genes: thiD or MetaCyc_GH1O_660_MONOMER or MetaCyc_GH1O_196_MONOMER

5. Thiamin diphosphate phosphohydrolase, EC 3.6.1.15
   H2O + Thiamine diphosphate ⇌ H(+) + thiamine(1+) monophosphate(2-) + phosphate  (intracellular)
   Genes: MSED_RS03670 or MSED_RS00100

6. ATP:thiamin-phosphate phosphotransferase, EC 2.7.4.16
   ATP + thiamine(1+) monophosphate(2-) ⇌ ADP + Thiamine diphosphate  (intracellular)
   Genes: MSED_RS00100 or MSED_RS03670